One subsystem of Model Exported from COBRA Toolbox (emilpaulitz/PCM), a genome-scale metabolic model of an organism or community that the file does not name: 16 reactions and 34 genes.

1. 1-deoxy-D-xylulose-5-phosphate_isomeroreductase, EC 1.1.1.267
   NADP+ + 2-C-Methyl-D-erythritol_4-phosphate ⇌ NADPH + H+, proton + 1-Deoxy-D-xylulose_5-phosphate  (chloroplast)
   Genes: LOC112276996 or LOC112285992
   KEGG R05688

2. isopentenyl-diphosphate:ferredoxin oxidoreductase, EC 1.17.7.4
   2 H+, proton + 2 Reduced ferredoxin + [PR0101] 1-Hydroxy-2-methyl-2-butenyl_4-diphosphate → H2O, water + [PR0101] Isopentenyl_diphosphate + 2 Oxidized ferredoxin  (chloroplast)
   Genes: LOC112276136 or LOC112287903

3. acetyl-CoA:acetoacetyl-CoA C-acetyltransferase (thioester-hydrolysing, carboxymethyl-forming), EC 2.3.3.10
   H2O, water + [FA0705] CoA 2:0 [Acetyl coenzyme A] + Acetoacetyl-CoA → CoA + (S)-3-Hydroxy-3-methylglutaryl-CoA  (chloroplast)
   Genes: Potri.003G120300 or Potri.001G111700 or Potri.003G120400
   Note: Evidence and GPR from Uniprot or BRENDA

4. dimethylallyltranstransferase_d0, EC 2.5.1.1
   [PR0101] Isopentenyl_diphosphate + Dimethylallyl_diphosphate → Diphosphate, Pyrophosphate + Geranyl_diphosphate  (chloroplast)
   KEGG R01658

5. 2-C-methyl-D-erythritol 4-phosphate cytidylyltransferase, EC 2.7.7.60
   Cytidine triphosphate + H+, proton + 2-C-Methyl-D-erythritol_4-phosphate ⇌ Diphosphate, Pyrophosphate + 4-Cytidine_5-diphospho-2-C-methyl-D-erythritol  (chloroplast)
   Genes: LOC112292781
   KEGG R05633

6. geranylgeranyl pyrophosphate synthetase d0, EC 2.5.1.29
   [PR0101] Isopentenyl_diphosphate + [PR010301] trans_trans-Farnesyl_diphosphate ⇌ Diphosphate, Pyrophosphate + Geranylgeranyl_diphosphate  (chloroplast)
   KEGG R02061

7. geranylgeranyl-diphosphate:isopentenyl-diphosphate transferase (adding 2 isopentenyl units), EC 2.5.1.82
   3 H+, proton + 2 [PR0101] Isopentenyl_diphosphate + Geranylgeranyl_diphosphate → 2 Diphosphate, Pyrophosphate + all-trans-Hexaprenyl diphosphate  (chloroplast)
   Genes: GRMZM2G112728_T05.CDS or GRMZM2G163809_T05.CDS or GRMZM2G112728_T03.CDS or GRMZM2G115077_T01.CDS or GRMZM2G112728_T01.CDS or GRMZM2G163809_T03.CDS or GRMZM2G163809_T06.CDS or GRMZM2G112728_T06.CDS or GRMZM2G112728_T04.CDS or GRMZM2G163809_T04.CDS or GRMZM2G112728_T02.CDS or GRMZM2G163809_T01.CDS or GRMZM2G163809_T02.CDS
   Note: Evidence and GPR from Uniprot or BRENDA

8. CDP-ME_kinase, EC 2.7.1.148
   Adenosine 5-triphosphate + 4-Cytidine_5-diphospho-2-C-methyl-D-erythritol → Adenosine 5-diphosphate + H+, proton + 2-Phospho-4-cytidine_5-diphospho-2-C-methyl-D-erythritol  (chloroplast)
   Genes: LOC112277927
   KEGG R05634

9. dimethylallyl diphosphate:ferredoxin oxidoreductase, EC 1.17.7.4
   2 H+, proton + 2 Reduced ferredoxin + [PR0101] 1-Hydroxy-2-methyl-2-butenyl_4-diphosphate → H2O, water + 2 Oxidized ferredoxin + Dimethylallyl_diphosphate  (chloroplast)
   Genes: LOC112276136 or LOC112287903

10. dimethylallyl-diphosphate diphosphate-lyase (isoprene-forming), EC 4.2.3.27
   Dimethylallyl_diphosphate → Diphosphate, Pyrophosphate + Isoprene  (chloroplast)
   Note: Evidence and GPR from Uniprot or BRENDA

11. 1-deoxy-D-xylulose-5-phosphate_synthase, EC 2.2.1.7
   Pyruvate + H+, proton + Glyceraldehyde 3-phosphate → CO2, carbon dioxide + 1-Deoxy-D-xylulose_5-phosphate  (chloroplast)
   Genes: LOC112273705 or LOC112284415 or LOC112284739 or LOC112289028 or lcl_NC_037253.1_prot_XP_024380651.1_831 or lcl_NC_037254.1_prot_XP_024358572.1_2095 or lcl_NC_037259.1_prot_XP_024379950.1_749 or lcl_NC_037263.1_prot_XP_024389702.1_994 or lcl_NC_037263.1_prot_XP_024389703.1_996 or lcl_NC_037263.1_prot_XP_024389704.1_995
   KEGG R05636

12. (E)-4-hydroxy-3-methylbut-2-enyl-diphosphate synthase, EC 1.17.7.1
   H+, proton + 2 Reduced ferredoxin + 2-C-Methyl-D-erythritol 2 4-cyclodiphosphate → H2O, water + 2 Oxidized ferredoxin + [PR0101] 1-Hydroxy-2-methyl-2-butenyl_4-diphosphate  (chloroplast)
   KEGG R08689

13. (2E,6E)-farnesyl-diphosphate:isopentenyl-diphosphate farnesyltranstransferase (adding 5 isopentenyl units), EC 2.5.1.90
   3 H+, proton + 5 [PR0101] Isopentenyl_diphosphate + [PR010301] trans_trans-Farnesyl_diphosphate → 5 Diphosphate, Pyrophosphate + all-trans-Octaprenyl diphosphate  (chloroplast)
   Genes: GRMZM2G112728_T05.CDS or GRMZM2G163809_T05.CDS or GRMZM2G112728_T03.CDS or GRMZM2G115077_T01.CDS or GRMZM2G112728_T01.CDS or GRMZM2G163809_T03.CDS or GRMZM2G163809_T06.CDS or GRMZM2G112728_T06.CDS or GRMZM2G112728_T04.CDS or GRMZM2G163809_T04.CDS or GRMZM2G112728_T02.CDS or GRMZM2G163809_T01.CDS or GRMZM2G163809_T02.CDS
   Note: Evidence and GPR from Uniprot or BRENDA

14. 2-Phospho-4-(cytidine 5'-diphospho)-2-C-methyl-D-erythritol CMP-lyase (cyclizing), EC 4.6.1.12
   2-Phospho-4-cytidine_5-diphospho-2-C-methyl-D-erythritol → Cytidine 5-monophosphate + 2-C-Methyl-D-erythritol 2 4-cyclodiphosphate  (chloroplast)
   Genes: LOC112280433

15. (2E,6E)-farnesyl diphosphate synthase, EC 2.5.1.10
   [PR0101] Isopentenyl_diphosphate + Geranyl_diphosphate → Diphosphate, Pyrophosphate + [PR010301] trans_trans-Farnesyl_diphosphate  (chloroplast)
   KEGG R02003

16. (2E,6E)-farnesol:NAD+ 1-oxidoreductase, EC 1.1.1.354
   NAD+ + (2E,6E)-Farnesol → NADH + H+, proton + 2-trans,6-trans-Farnesal  (chloroplast)
   Genes: GRMZM5G836994_T01.CDS
   Note: Evidence and GPR from Uniprot or BRENDA

Genes: LOC112280433, LOC112276136, LOC112287903, LOC112273705, LOC112284415, LOC112284739, LOC112289028, lcl_NC_037253.1_prot_XP_024380651.1_831, lcl_NC_037254.1_prot_XP_024358572.1_2095, lcl_NC_037259.1_prot_XP_024379950.1_749, lcl_NC_037263.1_prot_XP_024389702.1_994, lcl_NC_037263.1_prot_XP_024389703.1_996, lcl_NC_037263.1_prot_XP_024389704.1_995, LOC112276996, LOC112285992, LOC112292781, LOC112277927, GRMZM5G836994_T01.CDS, GRMZM2G112728_T05.CDS, GRMZM2G163809_T05.CDS, GRMZM2G112728_T03.CDS, GRMZM2G115077_T01.CDS, GRMZM2G112728_T01.CDS, GRMZM2G163809_T03.CDS, GRMZM2G163809_T06.CDS, GRMZM2G112728_T06.CDS, GRMZM2G112728_T04.CDS, GRMZM2G163809_T04.CDS, GRMZM2G112728_T02.CDS, GRMZM2G163809_T01.CDS, GRMZM2G163809_T02.CDS, Potri.003G120300, Potri.001G111700, Potri.003G120400

Subsystem: terpenoid backbone biosynthesis